Flavonoid, isoflavonoid, and polyphenol metabolism in Escherichia coli KTE240
Subsystem of AGORA2 Escherichia coli KTE240, a genome-scale metabolic model of Escherichia coli KTE240, version 2.01. It holds 23 reactions and 22 genes.

- S-Adenosyl-L-methionine + zymosterol ⇌ S-Adenosyl-L-homocysteine + Fecosterol + H+ in the cytosol. S-Adenosyl-L-methionine:zymosterol C-methyltransferase, encoded by WP_000816232.1 or A19A_RS08225.
- S-Adenosyl-L-methionine + Cycloartenol ⇌ 24-Methylenecycloartanol + S-Adenosyl-L-homocysteine + H+ in the cytosol. S-Adenosyl-L-methionine: Cycloartenol Methyltransferase, encoded by A19A_RS08225 or WP_000816232.1.
- Protein N6,N6-dimethyl-L-lysine + S-Adenosyl-L-methionine ⇌ Protein N6,N6,N6-trimethyl-L-lysine + S-Adenosyl-L-homocysteine in the cytosol. S-Adenosyl-L-methionine:cytochrome-c-L-lysine N6-methyltransferase, encoded by A19A_RS11000.
- S-Adenosyl-L-methionine + Calmodulin L-lysine ⇌ S-Adenosyl-L-homocysteine + Calmodulin N6-methyl-L-lysine + H+ in the cytosol. S-Adenosyl-L-methionine:calmodulin-L-lysine N6-methyltransferase, encoded by A19A_RS11000.
- 16-Methoxy-2,3-dihydro-3-hydroxytabersonine + S-Adenosyl-L-methionine ⇌ S-Adenosyl-L-homocysteine + Deacetoxyvindoline + H+ in the cytosol. S-adenosyl-L-methionine:16-methoxy-2,3-dihydro-3-hydroxytabersonine N-methyltransferase, encoded by A19A_RS20105 or WP_000805462.1.
- S-Adenosyl-L-methionine + Apigenin ⇌ Acacetin + S-Adenosyl-L-homocysteine + H+ in the cytosol. S-Adenosyl-L-methionine:5,7,4-trihydroxyflavone 4-O-methyltransferase, encoded by WP_000098896.1 or A19A_RS13860.
- Caffeoyl-CoA + Pelargonidin 3,5-di-beta-D-glucoside ⇌ CoA + H+ + Pelargonidin 3-glucoside 5-caffeoylglucoside in the cytosol. hydroxycinnamoyl-CoA:anthocyanidin 3,5-diglucoside 5-O-glucoside-6-O-hydroxycinnamoyltransferase, encoded by A19A_RS03485.
- Caffeoyl-CoA + Delphinidin 3,5-diglucoside ⇌ CoA + Delphinidin 3-glucoside 5-caffoyl-glucoside + H+ in the cytosol. hydroxycinnamoyl-CoA:anthocyanidin 3,5-diglucoside 5-O-glucoside-6-O-hydroxycinnamoyltransferase, encoded by A19A_RS03485.
- 4-coumaroyl-CoA(4-) + Pelargonidin 3,5-di-beta-D-glucoside ⇌ Pelargonidin 3-O-beta-D-glucoside 5-O-(6-coumaroyl-beta-D-glucoside) + CoA in the cytosol. hydroxycinnamoyl-CoA:anthocyanidin 3,5-diglucoside 5-O-glucoside-6-O-hydroxycinnamoyltransferase, encoded by A19A_RS03485.
- 4-coumaroyl-CoA(4-) + Delphinidin 3,5-diglucoside ⇌ Delphinidin 3-O-beta-D-glucoside 5-O-(6-coumaroyl-beta-D-glucoside) + CoA in the cytosol. hydroxycinnamoyl-CoA:anthocyanidin 3,5-diglucoside 5-O-glucoside-6-O-hydroxycinnamoyltransferase, encoded by A19A_RS03485.
- Caffeoyl-CoA + Cyanin ⇌ Cyanidin 3-glucoside 5-caffeoylglucoside + CoA + H+ in the cytosol. hydroxycinnamoyl-CoA:anthocyanidin 3,5-diglucoside 5-O-glucoside-6-O-hydroxycinnamoyltransferase, encoded by A19A_RS03485.
- 4-coumaroyl-CoA(4-) + Cyanin ⇌ Cyanidin 3-O-beta-D-glucoside 5-O-(6-coumaroyl-beta-D-glucoside) + CoA in the cytosol. hydroxycinnamoyl-CoA:anthocyanidin 3,5-diglucoside 5-O-glucoside-6-O-hydroxycinnamoyltransferase, encoded by A19A_RS03485.
- Kievitone hydrate ⇌ H2O + Kievitone in the cytosol. Kievitone-hydrate hydro-lyase, encoded by A19A_RS15270.
- 4-Methylumbelliferyl acetate + H2O ⇌ Acetate + H+ + Hymecromone in the cytosol. 4-Methylumbelliferyl-acetate acylhydrolase, encoded by WP_000801795.1 or A19A_RS18515.
- anthranilate + Malonyl-CoA ⇌ CoA + N-Malonylanthranilate in the cytosol. Malonyl-CoA:anthranilate N-malonyltransferase, encoded by A19A_RS19955 or WP_001186656.1.
- NAD+ + (R)-Mandelate ⇌ Benzoylformate + H+ + NADH in the cytosol. (R)-mandelate:NAD+ 2-oxidoreductase, encoded by WP_001289178.1 or WP_000799949.1 or A19A_RS04980.
- O2 + Quercetin ⇌ 2-Protocatechoylphloroglucinolcarboxylate + carbon monoxide in the cytosol. quercetin:oxygen 2,3-oxidoreductase (decyclizing), encoded by WP_000639816.1.
- H2O + NAD+ + (R)-(+)-Citronellal ⇌ Citronellate + 2 H+ + NADH in the cytosol. (R)-(+)-Citronellal:NAD+ Oxidoreductase, encoded by WP_000799949.1 or A19A_RS04980 or WP_001289178.1.
- H2O + NAD+ + (S)-3,7-Dimethyloct-6-enal ⇌ Citronellate + 2 H+ + NADH in the cytosol. (S)-(-)-Citronellal:NAD+ Oxidoreductase, encoded by WP_000799949.1 or A19A_RS04980 or WP_001289178.1.
- NADP+ + Thiomorpholine 3-carboxylate ⇌ 3,4-Dehydrothiomorpholine-3-carboxylate + H+ + NADPH in the cytosol. thiomorpholine-3-carboxylate:NADP+ 5,6-oxidoreductase, encoded by WP_001179442.1 or A19A_RS16510 or WP_001028100.1.
- NAD+ + Thiomorpholine 3-carboxylate ⇌ 3,4-Dehydrothiomorpholine-3-carboxylate + H+ + NADH in the cytosol. thiomorpholine-3-carboxylate:NAD+ 5,6-oxidoreductase, encoded by WP_001028100.1 or WP_001179442.1 or A19A_RS16510.
- Violaxanthin ⇌ Neoxanthin in the cytosol. violaxanthin-neoxanthin isomerase (epoxide-opening), encoded by A19A_RS20805 or A19A_RS17420.
- 9-cis-Neoxanthin ⇌ 9-cis-Violaxanthin in the cytosol. violaxanthin-neoxanthin isomerase (epoxide-opening), encoded by A19A_RS17420 or A19A_RS20805.

Genes: WP_000816232.1, A19A_RS08225, A19A_RS11000, A19A_RS03485, A19A_RS15270, WP_000801795.1, A19A_RS18515, A19A_RS19955, WP_001186656.1, A19A_RS20105, WP_000805462.1, WP_001289178.1, WP_000799949.1, A19A_RS04980, WP_000639816.1, WP_000098896.1, A19A_RS13860, WP_001179442.1, A19A_RS16510, WP_001028100.1, A19A_RS20805, A19A_RS17420